Gut microbiome atlas model msp_0639: Glyoxylate and dicarboxylate metabolism
Organism: Faecalibacterium prausnitzii 6 (metagenomic species pangenome msp_0639)
6 reactions.
The model file names no subsystems; reactions are grouped by the subsystem or pathway that their identifiers have in BiGG, VMH, KEGG or MetaCyc, so a group may be only a fragment of its pathway.

1. 2-Phosphoglycolate phosphohydrolase (rxn00980), EC 3.1.3.18
   H2O + 2-Phosphoglycolate => Phosphate + H+ + Glycolate  (cytosol)

2. (S)-2-Hydroxy-acid:oxygen 2-oxidoreductase (rxn00333), EC 1.1.3.15
   O2 + Glycolate => H2O2 + Glyoxalate  (cytosol)

3. Glycolate:NADP+ oxidoreductase (rxn00324), EC 1.1.1.79, 1.1.1.26
   NADPH + Glyoxalate + H+ => NADP + Glycolate  (cytosol)

4. Glycolate:NAD+ oxidoreductase (rxn00512), EC 1.1.1.26, 1.1.1.29
   NADH + Glyoxalate + H+ => NAD + Glycolate  (cytosol)

5. Glycol:NAD+ oxidoreductase (rxn01305), EC 1.1.1.77
   NAD + 1,2-Ethanediol <=> NADH + H+ + Glycolaldehyde  (cytosol)

6. L-Glutamate:ferredoxin oxidoreductase (transaminating) (rxn12822), EC 1.4.7.1
   2-Oxoglutarate + L-Glutamine + 2 H+ + 2 Reducedferredoxin => 2 L-Glutamate + 2 Oxidizedferredoxin  (cytosol)